Folate Biosynthesis (SMP0440197)

Organism: Neisseria gonorrhoeae FA 1090
Category: Metabolite Pathway / Metabolic
Propagated by homology from SMP0000925

Description
The biosynthesis of folic acid begins as a product of purine nucleotides de novo biosynthesis pathway. Purine nucleotides are involved in a reaction with water through a GTP cyclohydrolase 1 protein complex, resulting in a hydrogen ion, formic acid and 7,8-dihydroneopterin 3-triphosphate. The latter compound is dephosphorylated through a dihydroneopterin triphosphate pyrophosphohydrolase resulting in the release of a pyrophosphate, hydrogen ion and 7,8-dihydroneopterin 3-phosphate. The latter product reacts with water spontaneously resulting in the release of a phosphate and a 7,8 -dihydroneopterin. 7,8 -dihydroneopterin reacts with a dihydroneopterin aldolase, releasing a glycoaldehyde and 6-hydroxymethyl-7,9-dihydropterin. Continuing, 6-hydroxymethyl-7,9-dihydropterin is phosphorylated with a ATP-driven 6-hydroxymethyl-7,8-dihydropterin pyrophosphokinase resulting in a (2-amino-4-hydroxy-7,8-dihydropteridin-6-yl)methyl diphosphate. Chorismate is metabolized by reacting with L-glutamine through a 4-amino-4-deoxychorismate synthase resulting in L-glutamic acid and 4-amino-4-deoxychorismate. The latter product is then catalyzed via an aminodeoxychorismate lyase resulting in pyruvic acid, hydrogen ion and p-aminobenzoic acid. (2-amino-4-hydroxy-7,8-dihydropteridin-6-yl)methyl diphosphate and p-aminobenzoic acid react with the help of a dihydropteroate synthase resulting in pyrophosphate and 7,8-dihydropteroic acid. This compound then reacts with L-glutamic acid through an ATP driven bifunctional folylpolyglutamate synthease / dihydrofolate synthease resulting in a 7,8-dihydrofolate monoglutamate. 7,8-dihydrofolate monoglutamate is then reduced via a NADPH mediated dihydrofolate reductase resulting in a tetrahydrofate which will continue and become a metabolite of the folate pathway